Cardiolipin Biosynthesis CL(12:0/14:0/i-15:0/25:0) (SMP0264578)

Organism: Mus musculus
Category: Metabolite Pathway / Metabolic

Summary:
Cardiolipin (CL) is an important component of the inner mitochondrial membrane where it constitutes about 20% of the total lipid composition. It is essential for the optimal function of numerous enzymes that are involved in mitochondrial energy metabolism (Wikipedia). Cardiolipin biosynthesis occurs mainly in the mitochondria, but there also exists an alternative synthesis route for CDP-diacylglycerol that takes place in the endoplasmic reticulum. This second route may supplement this pathway. All membrane-localized enzymes are coloured dark green in the image. First, dihydroxyacetone phosphate (or glycerone phosphate) from glycolysis is used by the cytosolic enzyme glycerol-3-phosphate dehydrogenase [NAD(+)] to synthesize sn-glycerol 3-phosphate. Second, the mitochondrial outer membrane enzyme glycerol-3-phosphate acyltransferase esterifies an acyl-group to the sn-1 position of sn-glycerol 3-phosphate to form 1-acyl-sn-glycerol 3-phosphate (lysophosphatidic acid or LPA). Third, the enzyme 1-acyl-sn-glycerol-3-phosphate acyltransferase converts LPA into phosphatidic acid (PA or 1,2-diacyl-sn-glycerol 3-phosphate) by esterifying an acyl-group to the sn-2 position of the glycerol backbone. PA is then transferred to the inner mitochondrial membrane to continue cardiolipin synthesis. Fourth, magnesium-dependent phosphatidate cytidylyltransferase catalyzes the conversion of PA into CDP-diacylglycerol. Fifth, CDP-diacylglycerol--glycerol-3-phosphate 3-phosphatidyltransferase synthesizes phosphatidylglycerophosphate (PGP). Sixth, phosphatidylglycerophosphatase and protein-tyrosine phosphatase dephosphorylates PGP to form phosphatidylglycerol (PG). Last, cardiolipin synthase catalyzes the synthesis of cardiolipin by transferring a phosphatidyl group from a second CDP-diacylglycerol to PG. It requires a divalent metal cation cofactor.

References:
PMID 3027100, PMID 3755721, PMID 3015943, PMID 1721057, PMID 16682971, PMID 16141072